AGORA2 Proteus mirabilis HI4320: Purine synthesis
Organism: Proteus mirabilis HI4320
13 reactions and 14 genes.
Reactions are grouped by the subsystem they have in other AGORA2 strains.

reaction | equation | compartment | EC | gene rule | PMID
ADSL1r: adenylsuccinate lyase | N6-(1,2-Dicarboxyethyl)-AMP ⇌ AMP + Fumarate | cytoplasm | 4.3.2.2 | purB [WP_012367768.1] or purB [PMI_RS03090] or PMI_RS14740 [WP_004246680.1] or purB [PMI_RS04355] or purB [WP_012367683.1] or PMI_RS14740 or PMI_RS14740 [WP_004246680.1] or purB [PMI_RS04355] or purB [PMI_RS03090] or purB [WP_012367683.1] or purB [WP_012367768.1] or PMI_RS14740 | -
ADSL2r: adenylosuccinate lyase | (S)-2-[5-Amino-1-(5-phospho-D-ribosyl)imidazole-4-carboxamido]succinate ⇌ 5-Amino-1-(5-Phospho-D-ribosyl)imidazole-4-carboxamide + Fumarate | cytoplasm | 4.3.2.2 | purB [WP_012367768.1] or purB [PMI_RS03090] or PMI_RS14740 [WP_004246680.1] or purB [PMI_RS04355] or purB [WP_012367683.1] or PMI_RS14740 or purB [WP_012367768.1] or purB [PMI_RS03090] or PMI_RS14740 [WP_004246680.1] or purB [PMI_RS04355] or purB [WP_012367683.1] or PMI_RS14740 | -
AICART: Phosphoribosylaminoimidazolecarboxamide Formyltransferase | 10-Formyltetrahydrofolate + 5-Amino-1-(5-Phospho-D-ribosyl)imidazole-4-carboxamide ⇌ 5-Formamido-1-(5-phospho-D-ribosyl)imidazole-4-carboxamide + 5,6,7,8-Tetrahydrofolate | cytoplasm | 2.1.2.3 | 529507.6.2698_12.peg | -
IMPC: IMP Cyclohydrolase | H2O + IMP ⇌ 5-Formamido-1-(5-phospho-D-ribosyl)imidazole-4-carboxamide | cytoplasm | 2.1.2.3, 3.5.4.10 | 529507.6.2698_12.peg | -
GLUPRT: Glutamine Phosphoribosyldiphosphate Amidotransferase | L-glutamine + H2O + 5-Phospho-alpha-D-ribose 1-diphosphate → L-glutamate + Diphosphate + 5-Phospho-beta-D-ribosylamine | cytoplasm | 2.4.2.14 | 529507.6.1733.peg | -
PRAGS: phosphoribosylglycinamide synthetase | ATP + Glycine + 5-Phospho-beta-D-ribosylamine → ADP + N1-(5-Phospho-D-ribosyl)glycinamide + H+ + phosphate | cytoplasm | 6.3.4.13 | 529507.6.2699.peg | -
GARFTi: phosphoribosylglycinamide formyltransferase, irreversible | 10-Formyltetrahydrofolate + N1-(5-Phospho-D-ribosyl)glycinamide → N2-Formyl-N1-(5-phospho-D-ribosyl)glycinamide + H+ + 5,6,7,8-Tetrahydrofolate | cytoplasm | 2.1.2.2 | 529507.6.1525_3.peg or 529507.6.2133_4.peg | -
PRFGS: Phosphoribosylformylglycinamidine Synthase | ATP + N2-Formyl-N1-(5-phospho-D-ribosyl)glycinamide + L-glutamine + H2O → ADP + 2-(Formamido)-N1-(5-phospho-D-ribosyl)acetamidine + L-glutamate + H+ + phosphate | cytoplasm | 6.3.5.3 | 529507.6.1827_5_6.peg or 529507.6.1827_5_6.peg | -
PRAIS: phosphoribosylaminoimidazole synthase | ATP + 2-(Formamido)-N1-(5-phospho-D-ribosyl)acetamidine → ADP + 5-amino-1-(5-phospho-D-ribosyl)imidazole + 2 H+ + phosphate | cytoplasm | 6.3.3.1 | 529507.6.1524_8.peg | -
AIRC4: Phosphoribosylaminoimidazole carboxylase | 5-amino-1-(5-phospho-D-ribosyl)imidazole + ATP + Bicarbonate → 5-amino-1-(5-phospho-D-ribosyl)imidazole-4-carboxylate + ADP + H+ + phosphate | cytoplasm | 4.1.1.21 | 529507.6.2108_22.peg or 529507.6.2109_9.peg | -
PRASCSi: phosphoribosylaminoimidazolesuccinocarboxamide synthase | 5-amino-1-(5-phospho-D-ribosyl)imidazole-4-carboxylate + L-aspartate + ATP → (S)-2-[5-Amino-1-(5-phospho-D-ribosyl)imidazole-4-carboxamido]succinate + ADP + H+ + phosphate | cytoplasm | 6.3.2.6 | 529507.6.1511_10.peg | -
GART: GAR transformylase-T | ATP + Formate + N1-(5-Phospho-D-ribosyl)glycinamide → ADP + N2-Formyl-N1-(5-phospho-D-ribosyl)glycinamide + H+ + phosphate | cytoplasm | 2.1.2.- | purT [WP_012368277.1] or purT [PMI_RS10775] | -
INSK: Insosine Kinase | ATP + Inosine → ADP + H+ + IMP | cytoplasm | 2.7.1.73 | PMI_RS10750 | -